Amino sugar and nucleotide sugar metabolism in Helicobacter pylori oki898
Subsystem of 1382927.3 (emmamglass/Bacterial_Pathogens_GENRE_Database), a genome-scale metabolic model of Helicobacter pylori oki898. It holds 17 reactions and 13 genes.
The model file names no subsystems; reactions are grouped by the subsystem or pathway that their identifiers have in BiGG, VMH, KEGG or MetaCyc, so a group may be only a fragment of its pathway.
Gene identifiers with a prefix, such as gdj:Gdia_1396, appear to be sequence matches in KEGG and can belong to other species.

1. chitobiose N-acetylglucosaminohydrolase (rxn15005_c), EC 3.2.1.52
   Chitobiose + H2O <-> 2 N-Acetyl-beta-D-glucosamine  (cytosol)
   Genes: gdj:Gdia_1396

2. Phosphoglucosamine Mutase (rxn32450_c), EC 5.4.2.10
   D-Glucosamine phosphate <-> D-Glucosamine1-phosphate  (cytosol)
   Genes: hpyj:HPOKI898_00655

3. Glucosamine-1-Phosphate N-Acetyltransferase (rxn30020_c), EC 2.3.1.157
   D-Glucosamine1-phosphate + Acetyl-CoA -> CoA + H+ + N-Acetyl-D-glucosamine1-phosphate  (cytosol)
   Genes: hpyf:HPOKI422_03605

4. Udp-N-Acetylglucosamine Diphosphorylase (rxn30068_c), EC 2.7.7.23
   N-Acetyl-D-glucosamine1-phosphate + UTP <-> UDP-N-acetylglucosamine + PPi  (cytosol)
   Genes: hpyf:HPOKI422_03605

5. Phosphoenolpyruvate:Udp-N-Acetyl-D-Glucosamine 1-Carboxyvinyl-Transferase (rxn00461_c), EC 2.5.1.7
   Phosphoenolpyruvate + UDP-N-acetylglucosamine -> UDP-N-acetylglucosamine enolpyruvate + Phosphate  (cytosol)
   Genes: hpyj:HPOKI898_03770

6. UDP-N-acetylmuramate:NADP+ oxidoreductase (rxn02285_c), EC 1.1.1.158, 1.3.1.98
   UDP-MurNAc + NADP <-> NADPH + H+ + UDP-N-acetylglucosamine enolpyruvate  (cytosol)
   Genes: hpyj:HPOKI898_07155

7. UDP-N-acetylmuramate:NADP+ oxidoreductase (rxn02284_c), EC 1.1.1.158, 1.3.1.98
   UDP-MurNAc + NAD <-> NADH + H+ + UDP-N-acetylglucosamine enolpyruvate  (cytosol)
   Genes: hpyj:HPOKI898_07155

8. Udp-N-Acetylglucosamine Hydro-Lyase (Inverting; Udp-2-Acetamido-2,6-Dideoxy-Beta-L-Arabino-Hexos-4-Ulose-Forming) (rxn16543_c), EC 4.2.1.115
   UDP-N-acetylglucosamine -> UDP-2-acetamido-2,6-dideoxy-beta-L-arabino-4-hexulose + H2O  (cytosol)
   Genes: hpyo:HPOK113_0853

9. Udp-4-Amino-4,6-Dideoxy-N-Acetyl-Beta-L-Altrosamine:2-Oxoglutarate Aminotransferase (rxn16666_c), EC 2.6.1.92
   UDP-2-acetamido-4-amino-2,4,6-trideoxy-beta-L-altrose + 2-Oxoglutarate <-> L-Glutamate + UDP-2-acetamido-2,6-dideoxy-beta-L-arabino-4-hexulose  (cytosol)
   Genes: hpyc:HPOKI112_05740

10. [1,4-(N-Acetyl-beta-D-glucosaminyl)]n glycanohydrolase (rxn06152_c), EC 3.2.1.14
   H2O <-> N-Acetyl-D-glucosaminide  (cytosol)
   Genes: roc:HF520_08005

11. [1,4-(N-Acetyl-beta-D-glucosaminyl)]n glycanohydrolase (rxn15160_c), EC 3.2.1.14
   H2O -> N-Acetyl-beta-D-glucosamine  (cytosol)
   Genes: roc:HF520_08005

12. acetyl-CoA:UDP-4-amino-4,6-dideoxy-N-acetyl-beta-L-altrosamine 4-N-acetyltransferase (rxn16683_c), EC 2.3.1.-, 2.3.1.202
   UDP-2-acetamido-4-amino-2,4,6-trideoxy-beta-L-altrose + Acetyl-CoA -> CoA + H+ + UDP-2,4-bis(acetamido)-2,4,6-trideoxy-beta-L-altropyranose  (cytosol)
   Genes: clr:UPTC16701_1295

13. UDP-2,4-bis(acetamido)-2,4,6-trideoxy-beta-L-altropyranose hydrolase (rxn16675_c), EC 3.6.1.57
   UDP-2,4-bis(acetamido)-2,4,6-trideoxy-beta-L-altropyranose + H2O <-> 2,4-Bis(acetamido)-2,4,6-trideoxy-beta-L-altropyranose + UDP  (cytosol)
   Genes: hpyj:HPOKI898_01945

14. phosphoenolpyruvate:2,4-bis(acetylamino)-2,4,6-trideoxy-beta-L-altropyranose transferase (phosphate-hydrolysing, 2,7-acetylamino-transfering, 2-carboxy-2-oxoethyl-forming) (rxn16682_c), EC 2.5.1.97
   2,4-Bis(acetamido)-2,4,6-trideoxy-beta-L-altropyranose + H2O + Phosphoenolpyruvate -> 5,7-Bis(acetylamino)-3,5,7,9-tetradeoxy-L-glycero-alpha-L-manno-2-nonulopyranosonic acid + Phosphate  (cytosol)
   Genes: hpyj:HPOKI898_01205

15. CTP:pseudaminate cytidylyltransferase (rxn16684_c), EC 2.7.7.81
   CTP + 5,7-Bis(acetylamino)-3,5,7,9-tetradeoxy-L-glycero-alpha-L-manno-2-nonulopyranosonic acid -> CMP-5,7-diacetamido-3,5,7,9-tetradeoxy-L-glycero-alpha-L-manno-non-2-ulopyranosonate + PPi + H+  (cytosol)
   Genes: hpyb:HPOKI102_01940

16. CDP-4-dehydro-3,6-dideoxy-D-glucose:NAD+ 3-oxydoreductase (rxn02432_c), EC 1.17.1.1
   CDP-4-dehydro-3,6-dideoxy-D-glucose + H2O + NAD <-> CDP-4-dehydro-6-deoxy-D-glucose + NADH + H+  (cytosol)
   Genes: app:CAP2UW1_1324

17. CDP-4-dehydro-3,6-dideoxy-D-glucose:NADP+ 3-oxydoreductase (rxn02433_c), EC 1.17.1.1
   H2O + NADP + CDP-4-dehydro-3,6-dideoxy-D-glucose <-> NADPH + H+ + CDP-4-dehydro-6-deoxy-D-glucose  (cytosol)
   Genes: app:CAP2UW1_1324